Reactions with no subsystem in an organism or community that the file does not name
Subsystem of iSlop (maureencarey/paradigm), a genome-scale metabolic model of an organism or community that the file does not name. It holds 15 reactions.

1. Glutaredoxin reductase (GRXR), EC 1.8.4.2
   Glutaredoxin (oxidized) + 2 Reduced glutathione → Glutaredoxin (reduced) + Oxidized glutathione  (cytoplasm)

2. protein aggregate reaction for biomass (protein_bm)
   0.1364 L-Alanyl-tRNA(Ala) + 0.1349 L-Arginyl-tRNA(Arg) + 0.6245 L-Asparaginyl-tRNA(Asn) + 0.2994 L-Aspartyl-tRNA(Asp) + 0.0674 L-Cysteinyl-tRNA(Cys) + 0.1 N Formylmethionyl tRNA + 0.1353 L-Glutaminyl-tRNA(Gln) + 0.3505 L-Glutamyl-tRNA(Glu) + 0.1827 Glycyl-tRNA(Gly) + 0.1063 L-Histidyl-tRNA(His) + 0.3566 L-Isoleucyl-tRNA(Ile) + 0.3405 L-Leucyl-tRNA(Leu) + 0.5124 L-Lysine-tRNA (Lys) + 0.1019 L-Methionyl-tRNA (Met) + 0.1823 L-Phenylalanyl-tRNA(Phe) + 0.1085 L-Prolyl-tRNA(Pro) + 0.3055 L-Seryl-tRNA(Ser) + 0.2045 L-Threonyl-tRNA(Thr) + 0.02095 L-Tryptophanyl-tRNA(Trp) + 0.1379 L-Tyrosyl-tRNA(Tyr) + 0.203 L-Valyl-tRNA(Val) → protein  (cytoplasm)

3. dgl_prod6
   1 2 Diacyl sn glycerol dihexadec 9 enoyl n C161 → diacyl - phosphatidylglycerol (total)  (cytoplasm)

4. lipid aggregate reaction for biomass (lipid_bm)
   diacyl - phosphatidylglycerol (total) → lipid  (cytoplasm)

5. dgl_prod3
   1 2 Diacyl sn glycerol ditetradecanoyl n C140 → diacyl - phosphatidylglycerol (total)  (cytoplasm)

6. dgl_prod2
   1 2 Diacyl sn glycerol didodecanoyl n C120 → diacyl - phosphatidylglycerol (total)  (cytoplasm)

7. dgl_prod4
   1 2 Diacyl sn glycerol ditetradec 7 enoyl n C141 → diacyl - phosphatidylglycerol (total)  (cytoplasm)

8. dgl_prod1
   diacylglycerols (total) → diacyl - phosphatidylglycerol (total)  (cytoplasm)

9. dgl_prod7
   1 2 Diacyl sn glycerol dioctadecanoyl n C180 → diacyl - phosphatidylglycerol (total)  (cytoplasm)

10. dgl_prod8
   1 2 Diacyl sn glycerol dioctadec 11 enoyl n C181 → diacyl - phosphatidylglycerol (total)  (cytoplasm)

11. dgl_prod5
   1 2 Diacyl sn glycerol dihexadecanoyl n C160 → diacyl - phosphatidylglycerol (total)  (cytoplasm)

12. lipid1
   Rtotal c ⇌ Decanoate (n-C10:0) + Dodecanoate (n-C12:0) + Hexadecanoate (n-C16:0) + Hexadecenoate (n-C16:1) + Hexanoate (n-C6:0) + Octadecanoate (n-C18:0) + Octadecenoate (n-C18:1) + Octanoate (n-C8:0) + Tetradecanoate (n-C14:0) + Tetradecenoate (n-C14:1)  (cytoplasm)

13. lipid2
   Rtotalcoa c ⇌ Decanoyl-CoA (n-C10:0CoA) + Dodecanoyl-CoA (n-C12:0CoA) + Hexadecenoyl-CoA (n-C16:1CoA) + Hexanoyl-CoA (n-C6:0CoA) + Octanoyl-CoA (n-C8:0CoA) + Octadecenoyl-CoA (n-C18:1CoA) + Palmitoyl-CoA (n-C16:0CoA) + Stearoyl-CoA (n-C18:0CoA) + Tetradecanoyl-CoA (n-C14:0CoA) + Tetradecenoyl-CoA (n-C14:1CoA)  (cytoplasm)

14. Cysteine lyase (nadph) (CYSLY3)
   L-Cysteine + H+ + NADPH → L-Alanine + Hydrogen sulfide + NADP+  (cytoplasm)

15. generic_biomass
   0.1364 L-Alanine + 0.1349 L-Arginine + 0.6245 L-Asparagine + 0.2994 L-Aspartate + 60.01 ATP + 0.0674 L-Cysteine + 0.1353 L-Glutamine + 0.3505 L-Glutamate + 0.1827 Glycine + 0.1063 L-Histidine + 0.3566 L-Isoleucine + 0.3405 L-Leucine + 0.5124 L-Lysine + 0.1019 L-Methionine + 0.1823 L-Phenylalanine + 0.1085 L-Proline + 0.3055 L-Serine + 0.2045 L-Threonine + 0.02095 L-Tryptophan + 0.1379 L-Tyrosine + 0.203 L-Valine → 59.81 ADP + biomass + 59.81 H+ + 59.806 Phosphate  (cytoplasm)